Cofactor and Prosthetic Group Biosynthesis, Queuosine biosynthesis in Pseudomonas putida KT2440
Subsystem of m9-EX_T4hcinnm_e:4.04Context_Model (extrevaro/e-merlin), a genome-scale metabolic model of Pseudomonas putida KT2440. It holds 6 reactions and 2 genes.
The model file names no subsystems; reactions are grouped by the subsystem or pathway that their identifiers have in BiGG, VMH, KEGG or MetaCyc, so a group may be only a fragment of its pathway.

1. TRNA guanosine34 transglycosylase  trnahis (TGTASE1)
   7-aminomethyl-7-deazaguanine + TRNA(His) → Guanine + L Histidyl tRNA His preQ1 modified  (cytosol)
   Genes: PP_0833

2. S adenosylmethioninetRNA ribosyltransferase isomerase  trnahis (QUEA1)
   S-Adenosyl-L-methionine + L Histidyl tRNA His preQ1 modified → Adenine + 2 H+ + L-Methionine + L Histidyl tRNA His epoxyqueuosine34  (cytosol)
   Genes: PP_0832

3. TRNA guanosine34 transglycosylase  trnatyr (TGTASE2)
   7-aminomethyl-7-deazaguanine + TRNA(Tyr) → Guanine + TRNA Tyr preQ1 modified  (cytosol)
   Genes: PP_0833

4. S adenosylmethioninetRNA ribosyltransferase isomerase  trnatyr (QUEA2)
   S-Adenosyl-L-methionine + TRNA Tyr preQ1 modified → Adenine + 2 H+ + L-Methionine + Trnatyr epoxyqueuosine34  (cytosol)
   Genes: PP_0832

5. TRNA guanosine34 transglycosylase  trnaasp (TGTASE3)
   7-aminomethyl-7-deazaguanine + TRNA(Asp) → Guanine + TRNA Asp preQ1 modified  (cytosol)
   Genes: PP_0833

6. S adenosylmethioninetRNA ribosyltransferase isomerase  trnaasp (QUEA3)
   S-Adenosyl-L-methionine + TRNA Asp preQ1 modified → Adenine + 2 H+ + L-Methionine + Trnaasp epoxyqueuosine34  (cytosol)
   Genes: PP_0832